Peptidoglycan biosynthesis in Chlamydia trachomatis E/Bour
Subsystem of Path2Models BMID000000142388, a genome-scale metabolic model of Chlamydia trachomatis E/Bour. It holds 13 reactions and 15 genes.
The model assigns no subsystems; reactions are grouped by the KEGG pathway of their KEGG reaction, so a group may be only a fragment of its pathway. Arrows are two-way because the pipeline did not curate directions.

1. UDP-N-acetylmuramoyl-L-alanyl-D-glutamyl-meso-2,6-diaminoheptanedioate:D-alanyl-D-alanine ligase(ADP-forming) (MNXR5251_i), EC 6.3.2.10, 6.3.2.15
   H(+) + UDP-N-acetylmuramoyl-L-alanyl-D-glutamyl-6-carboxy-L-lysyl-D-alanyl-D-alanine + ADP + phosphate <=> UDP-N-acetylmuramoyl-L-alanyl-D-gamma-glutamyl-meso-2,6-diaminoheptanedioate(4-) + ATP + D-alanyl-D-alanine  (intracellular)
   Genes: BOUR_00813 or MetaCyc_GJU4_805_MONOMER

2. UDP-N-acetylmuramoyl-L-alanyl-D-glutamyl-L-lysine:alanyl-D-alanine ligase (ADP-forming) (MNXR56012_i), EC 6.3.2.10
   H(+) + ADP + UDP-N-acetyl-alpha-D-muramoyl-L-alanyl-gamma-D-glutamyl-L-lysyl-D-alanyl-D-alanine + phosphate <=> ATP + D-alanyl-D-alanine + UDP-N-acetylmuramoyl-L-alanyl-D-gamma-glutamyl-L-lysine(3-)  (intracellular)
   Genes: BOUR_00813

3. D-alanine:D-alanine ligase (ADP-forming) (MNXR614_i), EC 6.3.2.4
   H(+) + D-alanyl-D-alanine + ADP + phosphate <=> 2 D-alanine zwitterion + ATP  (intracellular)
   Genes: MetaCyc_GJU4_811_MONOMER

4. UDP-N-acetylmuramoyl-L-alanyl-D-glutamate:(L)-meso-2,6-diaminoheptanedioate gamma-ligase (ADP-forming) (MNXR5186_i), EC 6.3.2.13
   H(+) + UDP-N-acetylmuramoyl-L-alanyl-D-gamma-glutamyl-meso-2,6-diaminoheptanedioate(4-) + ADP + phosphate <=> ATP + meso-2,6-diaminopimelic acid dizwitterion + UDP-N-acetylmuramoyl-L-alanyl-D-glutamate(4-)  (intracellular)
   Genes: BOUR_00281 or MetaCyc_GJU4_283_MONOMER

5. UDP-N-acetylmuramoyl-L-alanine:D-glutamate ligase(ADP-forming) (MNXR5205_i), EC 6.3.2.9
   H(+) + ADP + phosphate + UDP-N-acetylmuramoyl-L-alanyl-D-glutamate(4-) <=> UDP-N-acetylmuramoyl-L-alaninate(3-) + ATP + D-glutamate  (intracellular)
   Genes: BOUR_00815 or MetaCyc_GJU4_807_MONOMER

6. UDP-N-acetylmuramate:L-alanine ligase (ADP-forming) (MNXR55986_i), EC 6.3.2.8
   H(+) + UDP-N-acetylmuramoyl-L-alaninate(3-) + ADP + phosphate <=> ATP + L-alanine zwitterion + UDP-N-acetyl-alpha-D-muramate  (intracellular)
   Genes: MetaCyc_GJU4_811_MONOMER

7. UDP-N-acetylmuramate:NADP+ oxidoreductase (MNXR56251_i), EC 1.1.1.158
   H(+) + NADH(2-) + UDP-N-acetyl-3-O-(1-carboxylatovinyl)-alpha-D-glucosamine <=> UDP-N-acetyl-alpha-D-muramate + NAD(+)  (intracellular)
   Genes: BOUR_00892

8. UDP-N-acetylmuramate:NADP+ oxidoreductase (MNXR55988_i), EC 1.1.1.158
   H(+) + UDP-N-acetyl-3-O-(1-carboxylatovinyl)-alpha-D-glucosamine + NADPH <=> NADP(+) + UDP-N-acetyl-alpha-D-muramate  (intracellular)
   Genes: BOUR_00892 or MetaCyc_GJU4_885_MONOMER

9. UDP-N-acetyl-D-glucosamine:N-acetyl-alpha-D-muramyl(oyl-L-Ala-gamma-D-Glu-L-Lys-D-Ala-D-Ala)-diphosphoundecaprenol 4-beta-N-acetylglucosaminlytransferase (MNXR55984_i), EC 2.4.1.227
   H(+) + undecaprenyldiphosphonato-N-acetyl-(N-acetylglucosaminyl)muramoyl-L-alanyl-gamma-D-glutamyl-L-lysyl-D-alanyl-D-alanine + UDP <=> undecaprenyldiphosphonato-N-acetylmuramoyl-L-alanyl-D-gamma-glutamyl-L-lysyl-D-alanyl-D-alanine + UDP-N-acetyl-alpha-D-glucosamine(2-)  (intracellular)
   Genes: BOUR_00818 or MetaCyc_GJU4_810_MONOMER

10. UDPMurAc(oyl-L-Ala-D-gamma-Glu-L-Lys-D-Ala-D-Ala):undecaprenyl-phosphate phospho-N-acetylmuramoyl-pentapeptide-transferase (MNXR59903_i), EC 2.7.8.13
   undecaprenyldiphosphonato-N-acetylmuramoyl-L-alanyl-D-gamma-glutamyl-L-lysyl-D-alanyl-D-alanine + UMP(2-) <=> UDP-N-acetyl-alpha-D-muramoyl-L-alanyl-gamma-D-glutamyl-L-lysyl-D-alanyl-D-alanine + ditrans,octacis-undecaprenyl phosphate  (intracellular)
   Genes: BOUR_00814

11. UDP-N-acetylmuramoyl-L-alanyl-gamma-D-glutamyl-meso-2,6-diaminopimeloyl-D-alanyl-D-alanine:undecaprenyl-phosphate phospho-N-acetylmuramoyl-pentapeptide-transferase (MNXR36199_i), EC 2.7.8.13
   UDP-N-acetylmuramoyl-L-alanyl-D-glutamyl-6-carboxy-L-lysyl-D-alanyl-D-alanine + ditrans,octacis-undecaprenyl phosphate <=> N-acetylmuramoyl-L-alanyl-D-glutamyl-meso-2,6-diaminopimelyl-D-alanyl-D-alanine-diphosphoundecaprenol + UMP(2-)  (intracellular)
   Genes: BOUR_00814 or MetaCyc_GJU4_806_MONOMER

12. UDP-N-acetyl-D-glucosamine:undecaprenyl-diphospho-N-acetylmuramoyl-L-alanyl-gamma-D-glutamyl-meso-2,6-diaminopimeloyl-D-alanyl-D-alanine 4-beta-N-acetylglucosaminlytransferase (MNXR55985_i), EC 2.4.1.227
   H(+) + N-acetylmuramoyl-L-alanyl-D-glutamyl-meso-2,6-diaminopimelyl-D-alanyl-D-alanine-diphosphoundecaprenyl-N-acetylglucosamine + UDP <=> N-acetylmuramoyl-L-alanyl-D-glutamyl-meso-2,6-diaminopimelyl-D-alanyl-D-alanine-diphosphoundecaprenol + UDP-N-acetyl-alpha-D-glucosamine(2-)  (intracellular)
   Genes: BOUR_00818 or MetaCyc_GJU4_810_MONOMER

13. Phosphoenolpyruvate:UDP-N-acetyl-D-glucosamine 1-carboxyvinyl-transferase (MNXR55980_i), EC 2.5.1.7
   UDP-N-acetyl-alpha-D-glucosamine(2-) + phosphoenolpyruvate <=> UDP-N-acetyl-3-O-(1-carboxylatovinyl)-alpha-D-glucosamine + phosphate  (intracellular)
   Genes: BOUR_00485 or MetaCyc_GJU4_482_MONOMER